N-glycan degradation in Escherichia coli KTE86
Subsystem of AGORA2 Escherichia coli KTE86, a genome-scale metabolic model of Escherichia coli KTE86, version 2.01. It holds 7 reactions and 6 genes.

1. CMP-N-acetylneuraminate:alpha-N-acetylneuraminyl-2,3-beta-D-galactoside alpha-2,8-N-acetylneuraminyltransferase (ANANBGANANT)
   CMP-N-acetyl-beta-neuraminate(2-) + alpha-N-acetylneuraminosyl-(2->3)-beta-D-galactosyl-(1->4)-beta-D-glucosylceramide(1-) ⇌ CMP + GD3 + proton  (cytosol)
   Genes: A1W5_RS20480

2. CMP-N-acetylneuraminate:alpha-N-acetylneuraminyl-2,3-beta-D-galactoside alpha-2,8-N-acetylneuraminyltransferase (ANANGAANT)
   alpha-N-Acetylneuraminyl-2,3-beta-D-galactosyl-R + CMP-N-acetyl-beta-neuraminate(2-) ⇌ alpha-N-Acetylneuraminyl-2,8-alpha-N-acetylneuraminyl-2,3-beta-D- galactosyl-R + CMP + proton  (cytosol)
   Genes: A1W5_RS20480

3. Acylneuraminyl hydrolase (ANH)
   N-acetylneuraminate + GT1b ⇌ GQ1 + Water  (cytosol)
   Genes: WP_000871488.1

4. Acylneuraminyl hydrolase (ANMNLH)
   N-acetylneuraminate + D-galactosyl-N-acylsphingosine + proton ⇌ N-Acetylneuraminyl-Galactosylceramide + Water  (cytosol)
   Genes: WP_000871488.1

5. beta-L-galactose-1-phosphate phosphohydrolase (BGALPPH)
   D-galactopyranose 1-phosphate + Water ⇌ L-Galactose + hydrogenphosphate  (cytosol)
   Genes: WP_001350296.1

6. D-Galactosyl-N-acetyl-D-galactosaminyl-(N-acetylneuraminyl)-D- galactosyl-D-glucosylceramide galactohydrolase (GAGDGGCGH)
   ganglioside GM1 + Water ⇌ N-Acetyl-D-galactosaminyl-1,4-beta-N-acetylneuraminyl-2,3-alpha-D- galactosyl-1,4-beta-D-glucosylceramide + D-Galactose  (cytosol)
   Genes: A1W5_RS20775

7. UDP-alpha-D-galactose:D-galactosyl-(1->4)-beta-D-glucosyl-R 3-beta-galactosyltransferase (GALGGT)
   D-Galactosyl-1,4-beta-D-glucosyl-R + UDP-D-galactose(2-) ⇌ D-Galactosyl-1,3-beta-D-galactosyl-1,4-beta-D-glucosyl-R + proton + UDP  (cytosol)
   Genes: A1W5_RS21785 or WP_000139678.1